AGORA2 Lactobacillus jensenii SJ 7A US: Drug metabolism
Organism: Lactobacillus jensenii SJ 7A US
4 reactions and 3 genes.
Reactions are grouped by the subsystem they have in other AGORA2 strains.

1. Chloramphenicol Microbiota nitroreduction (CAP_NR)
   Chloramphenicol + H+ + NADPH ⇌ H2O + NADP+ + Nitrosochloramphenicol  (cytoplasm)
   Genes: 575607.3.1380.peg or 575607.3.401.peg

2. Clonazepam Microbiota nitroreduction (CZP_NR)
   Clonazepam + 3 H+ + 3 NADPH ⇌ 7-Aminoclonazepam + 2 H2O + 3 NADP+  (cytoplasm)
   Genes: 575607.3.1380.peg or 575607.3.401.peg

3. Cytidine Deaminase (Gemcitabine) (DFDCYTDD)
   Gemcitabine + H2O + H+ → 2,2-Difluorodeoxyuridine + Ammonium  (cytoplasm)
   Genes: 575607.3.483.peg

4. Nitrazepam Microbiota nitroreduction (NZP_NR)
   3 H+ + 3 NADPH + Nitrazepam, Benzalin, Neozepam ⇌ 7-Amino Nitrozepam + 2 H2O + 3 NADP+  (cytoplasm)
   Genes: 575607.3.1380.peg or 575607.3.401.peg

Genes: 575607.3.1380.peg, 575607.3.401.peg, 575607.3.483.peg